pyruvate fermentation to isobutanol (engineered) in an organism or community that the file does not name
Subsystem of Cecum.out.p_ctg.gfa.seq.fa.len.linear.fa.bin.762 (ParkinsonLab/ChickenGIT_modeling), a genome-scale metabolic model of an organism or community that the file does not name. It holds 17 reactions and 3 genes.

1. Ethanol:NAD+ oxidoreductase (rxn00543_c0), EC 1.1.1.1
   NAD + Ethanol <=> H+ + Acetaldehyde + NADH  (cytosol)
   Genes: sequence_1_340831_343410

2. Glycerol:NAD+ oxidoreductase (rxn00763_c0), EC 1.1.1.1
   NAD + Glycerol <=> H+ + NADH + D-Glyceraldehyde  (cytosol)
   Genes: sequence_1_340831_343410 or sequence_1_813245_814333

3. Retinol:NAD+ oxidoreductase (rxn01530_c0), EC 1.1.1.1
   NAD + Retinol <=> H+ + NADH + Retinal  (cytosol)
   Genes: sequence_1_340831_343410

4. Propane-1,3-diol:NAD+ 1-oxidoreductase (rxn01710_c0), EC 1.1.1.1
   H+ + NADH + Propanal <=> NAD + Optal  (cytosol)
   Genes: sequence_1_340831_343410 or sequence_1_749121_750272

5. Phenylethylalcohol:NAD+ oxidoreductase (rxn01902_c0), EC 1.1.1.1
   NAD + 2-phenylethanol <=> H+ + NADH + alpha-Tolualdehyde  (cytosol)
   Genes: sequence_1_340831_343410

6. 4-Hydroxyphenylethanol:NAD+ oxidoreductase (rxn02996_c0), EC 1.1.1.1
   NAD + Tyrosol <=> H+ + NADH + 4-Hydroxyphenylacetaldehyde  (cytosol)
   Genes: sequence_1_340831_343410

7. rxn03282 (rxn03282_c0), EC 1.1.1.1
   NAD + 5beta-Cholestane-3alpha,7alpha,26-triol <=> H+ + NADH + 3alpha,7alpha-Dihydroxy-5beta-cholestan-26-al  (cytosol)
   Genes: sequence_1_340831_343410

8. 3,4-Dihydroxyphenylethyleneglycol:NAD+ oxidoreductase (rxn03333_c0), EC 1.1.1.1
   NAD + 3,4-Dihydroxyphenylethyleneglycol <=> H+ + NADH + 3,4-Dihydroxymandelaldehyde  (cytosol)
   Genes: sequence_1_340831_343410

9. 3-Methylbutanol:NAD(P) oxidoreductase (rxn03955_c0), EC 1.1.1.1
   NAD + Isoamyl alcohol <=> H+ + NADH + 3-Methylbutanal  (cytosol)
   Genes: sequence_1_340831_343410

10. 1-hydroxymethylnaphthalene:NAD+ oxidoreductase (rxn04726_c0), EC 1.1.1.1
   NAD + 1-Naphthalenemethanol <=> H+ + NADH + 1-Naphthaldehyde  (cytosol)
   Genes: sequence_1_340831_343410

11. (2-naphthyl)methanol:NAD+ oxidoreductase (rxn04736_c0), EC 1.1.1.1
   NAD + (2-Naphthyl)methanol <=> H+ + NADH + 2-Naphthaldehyde  (cytosol)
   Genes: sequence_1_340831_343410

12. Trichloroethanol:NAD+ oxidoreductase (rxn04908_c0), EC 1.1.1.1
   H+ + NADH + Chloral hydrate => H2O + NAD + Trichloroethanol  (cytosol)
   Genes: sequence_1_340831_343410

13. alcophosphamide:NAD+ oxidoreductase (rxn11809_c0), EC 1.1.1.1
   H+ + NADH + Aldophosphamide <=> NAD + Alcophosphamide  (cytosol)
   Genes: sequence_1_340831_343410

14. 2-phenyl-1,3-propanediol monocarbamate:NAD+ oxidoreductase (rxn11834_c0), EC 1.1.1.1
   NAD + 2-Phenyl-1,3-propanediol monocarbamate <=> H+ + NADH + 3-Carbamoyl-2-phenylpropionaldehyde  (cytosol)
   Genes: sequence_1_340831_343410

15. 4-hydroxy-5-phenyltetrahydro-1,3-oxazin-2-one:NAD+ oxidoreductase (rxn11838_c0), EC 1.1.1.1
   NAD + 4-Hydroxy-5-phenyltetrahydro-1,3-oxazin-2-one <=> H+ + NADH + 5-Phenyl-1,3-oxazinane-2,4-dione  (cytosol)
   Genes: sequence_1_340831_343410

16. trans-3-Chloro-2-propene-1-ol:NAD+ oxidoreductase (rxn14054_c0), EC 1.1.1.1
   NAD + trans-3-Chloro-2-propene-1-ol <=> H+ + NADH + 3-Chloroallyl aldehyde  (cytosol)
   Genes: sequence_1_340831_343410

17. cis-3-Chloro-2-propene-1-ol:NAD+ oxidoreductase (rxn14089_c0), EC 1.1.1.1
   NAD + cis-3-Chloro-2-propene-1-ol <=> H+ + NADH + cis-3-Chloroallyl aldehyde  (cytosol)
   Genes: sequence_1_340831_343410

Genes: sequence_1_340831_343410, sequence_1_813245_814333, sequence_1_749121_750272